Path2Models BMID000000142699: Pentose phosphate pathway
Organism: Helicobacter pylori Shi112
18 reactions and 14 genes.
The model assigns no subsystems; reactions are grouped by the KEGG pathway of their KEGG reaction, so a group may be only a fragment of its pathway. Arrows are two-way because the pipeline did not curate directions.

1. D-fructose-1,6-bisphosphate D-glyceraldehyde-3-phosphate-lyase (glycerone-phosphate-forming), EC 4.1.2.13
   D-fructofuranose 1,6-bisphosphate(4-) <=> D-glyceraldehyde 3-phosphate + glycerone phosphate  (intracellular)
   Genes: HPSH112_00860
   KEGG R01068, R01070

2. 2-dehydro-3-deoxy-D-gluconate-6-phosphate D-glyceraldehyde-3-phosphate-lyase, EC 4.1.2.-, 4.1.2.14
   pyruvate + D-glyceraldehyde 3-phosphate <=> 2-dehydro-3-deoxy-6-phosphonato-D-gluconate(3-)  (intracellular)
   Genes: HPSH112_05435
   KEGG R05605

3. 6-Phospho-D-gluconate hydro-lyase(2-dehydro-3-deoxy-6-phospho-D-gluconate-forming), EC 4.2.1.12
   H2O + 2-dehydro-3-deoxy-6-phosphonato-D-gluconate(3-) <=> 6-phosphonatooxy-D-gluconate  (intracellular)
   Genes: HPSH112_05440
   KEGG R02036

4. 6-Phospho-D-glucono-1,5-lactone lactonohydrolase, EC 3.1.1.31
   H2O + 6-O-phosphono-D-glucono-1,5-lactone <=> H(+) + 6-phosphonatooxy-D-gluconate  (intracellular)
   Genes: HPSH112_05450
   KEGG R02035

5. Sedoheptulose-7-phosphate:D-glyceraldehyde-3-phosphate glycolaldehyde transferase, EC 2.2.1.1
   sedoheptulose 7-phosphate(2-) + D-glyceraldehyde 3-phosphate <=> D-xylulose 5-phosphate(2-) + D-ribose 5-phosphate  (intracellular)
   Genes: HPSH112_02070
   KEGG R01641

6. ATP:D-ribose-5-phosphate diphosphotransferase, EC 2.7.6.1
   H(+) + AMP + 5-phosphoribosyl diphosphate <=> ATP + D-ribose 5-phosphate  (intracellular)
   Genes: HPSH112_03290
   KEGG R01049

7. D-Ribose 1,5-phosphomutase, EC 5.4.2.2, 5.4.2.7
   alpha-D-ribose 1-phosphate(2-) <=> D-ribose 5-phosphate  (intracellular)
   Genes: HPSH112_05870 or HPSH112_06380
   KEGG R01057

8. D-ribose-5-phosphate aldose-ketose-isomerase, EC 5.3.1.20, 5.3.1.6
   D-ribulose 5-phosphate(2-) <=> D-ribose 5-phosphate  (intracellular)
   Genes: HPSH112_04160
   KEGG R01056

9. D-Ribulose-5-phosphate 3-epimerase, EC 5.1.3.1
   D-xylulose 5-phosphate(2-) <=> D-ribulose 5-phosphate(2-)  (intracellular)
   Genes: HPSH112_07855
   KEGG R01529

10. D-Fructose 6-phosphate:D-glyceraldehyde-3-phosphate glycolaldehyde transferase, EC 2.2.1.1
   D-xylulose 5-phosphate(2-) + D-erythrose 4-phosphate(2-) <=> D-glyceraldehyde 3-phosphate + beta-D-fructofuranose 6-phosphate(2-)  (intracellular)
   Genes: HPSH112_02070
   KEGG R01067, R01830

11. sedoheptulose-7-phosphate:D-glyceraldehyde-3-phosphate glyceronetransferase, EC 2.2.1.2
   D-erythrose 4-phosphate(2-) + beta-D-fructofuranose 6-phosphate(2-) <=> sedoheptulose 7-phosphate(2-) + D-glyceraldehyde 3-phosphate  (intracellular)
   Genes: HPSH112_07570
   KEGG R01827, R08575

12. D-Fructose-1,6-bisphosphate 1-phosphohydrolase, EC 3.1.3.11
   H2O + D-fructofuranose 1,6-bisphosphate(4-) <=> beta-D-fructofuranose 6-phosphate(2-) + phosphate  (intracellular)
   Genes: HPSH112_07860
   KEGG R00762, R04780

13. alpha-D-Glucose 6-phosphate ketol-isomerase, EC 5.3.1.9
   beta-D-fructofuranose 6-phosphate(2-) <=> alpha-D-glucose 6-phosphate(2-)  (intracellular)
   Genes: HPSH112_05800
   KEGG R02740

14. alpha-D-Glucose 6-phosphate ketol-isomerase, EC 5.1.3.15, 5.3.1.9
   alpha-D-glucose 6-phosphate(2-) <=> beta-D-glucose 6-phosphate(2-)  (intracellular)
   Genes: HPSH112_05800
   KEGG R02739

15. D-glucose-6-phosphate:NADP+ 1-oxidoreductase, EC 1.1.1.49
   H(+) + 6-O-phosphono-D-glucono-1,5-lactone + NADPH <=> NADP(+) + beta-D-glucose 6-phosphate(2-)  (intracellular)
   Genes: HPSH112_05445
   KEGG R00835, R02736

16. ATP:D-fructose-6-phosphate 1-phosphotransferase, EC 2.7.1.11
   H(+) + D-fructofuranose 1,6-bisphosphate(4-) + ADP <=> ATP + beta-D-fructofuranose 6-phosphate(2-)  (intracellular)
   Genes: HPSH112_07860
   KEGG R00756, R04779

17. ADP:D-fructose-6-phosphate 1-phosphotransferase, EC 2.7.1.146
   H(+) + AMP + D-fructofuranose 1,6-bisphosphate(4-) <=> ADP + beta-D-fructofuranose 6-phosphate(2-)  (intracellular)
   Genes: HPSH112_07860
   KEGG R05805, R09084

18. 2-deoxy-D-ribose 1-phosphate 1,5-phosphomutase, EC 5.4.2.7
   2-deoxy-alpha-D-ribose 1-phosphate(2-) <=> 2-deoxy-D-ribofuranose 5-phosphate(2-)  (intracellular)
   Genes: HPSH112_05870
   KEGG R02749